One subsystem of Achromobacter xylosoxidans GCA_022488505.1 (cristalzucsd/Achromobacter_xylosoxidans), a genome-scale metabolic model of Achromobacter xylosoxidans: 13 reactions and 31 genes.
The model file names no subsystems; reactions are grouped by the subsystem or pathway that their identifiers have in BiGG, VMH, KEGG or MetaCyc, so a group may be only a fragment of its pathway.

- L-Serine + Acetyl-CoA ⇌ O-Acetyl-L-serine + CoA in the cytoplasm. Serine O-acetyltransferase (EC 2.3.1.30), encoded by G_MCH4584631__46__1 [MCH4584631.1]. Rhea 24560, 24563; KEGG R00586; MetaNetX MNXR104275.
- Hydrogen sulfide + O-Acetyl-L-serine → Acetate + H+ + L-Cysteine in the cytoplasm. Cysteine synthase (EC 2.5.1.47, 2.5.1.65), encoded by G_MCH4590186__46__1 [MCH4590186.1]. Rhea 14829, 14831; KEGG R00897; MetaNetX MNXR97007.
- L-Cysteine + H2O → Ammonium + Hydrogen sulfide + Pyruvate in the cytoplasm. Cysteine Desulfhydrase (EC 4.4.1.28, 4.4.1.8, 4.4.1.1), encoded by G_MCH4588151__46__1 [MCH4588151.1] or G_MCH4586093__46__1 [MCH4586093.1] or G_MCH4584666__46__1 [MCH4584666.1] or G_MCH4584766__46__1 [MCH4584766.1]. Rhea 24932, 24931; KEGG R00782; MetaNetX MNXR96994.
- 2-Oxoglutarate + L-Cysteine → L-Glutamate + Mercaptopyruvate in the cytoplasm. Cysteine transaminase (EC 2.6.1.3, 2.6.1.1), encoded by G_MCH4590011__46__1 [MCH4590011.1] or G_MCH4584301__46__1 [MCH4584301.1] or G_MCH4588410__46__1 [MCH4588410.1] or G_MCH4587494__46__1 [MCH4587494.1] or G_MCH4586098__46__1 [MCH4586098.1] or G_MCH4586098__46__1 [MCH4586098.1] or G_MCH4589572__46__1 [MCH4589572.1] or G_MCH4585585__46__1 [MCH4585585.1] or G_MCH4588210__46__1 [MCH4588210.1] or G_MCH4586524__46__1 [MCH4586524.1] or G_MCH4586524__46__1 [MCH4586524.1] or G_MCH4590244__46__1 [MCH4590244.1] or G_MCH4584755__46__1 [MCH4584755.1]. Rhea 17444, 17442; KEGG R00896, R00895; MetaNetX MNXR96990.
- Hydrogen cyanide + Mercaptopyruvate → Thiocyanate + H+ + Pyruvate in the cytoplasm. 3-mercaptopyruvate sulfurtransferase (EC 2.8.1.2), encoded by G_MCH4585439__46__1 [MCH4585439.1]. Rhea 21741, 21740; KEGG R03106; MetaNetX MNXR138585.
- Cys Gly + H2O → L-Cysteine + Glycine in the cytoplasm. Alanyl aminopeptidase (cys-gly) (EC 3.4.11.2, 3.4.13.18, 3.4.11.23, 3.4.11.1, 3.4.13.-), encoded by G_MCH4588131__46__1 [MCH4588131.1] or G_MCH4586753__46__1 [MCH4586753.1] or G_MCH4590221__46__1 [MCH4590221.1] or G_MCH4587387__46__1 [MCH4587387.1]. Rhea 28786, 28785; KEGG R00899; MetaNetX MNXR95828.
- D-Cysteine + H2O → Ammonium + Hydrogen sulfide + Pyruvate in the cytoplasm. D-cysteine desulfhydrase (EC 4.4.1.15), encoded by G_MCH4585951__46__1 [MCH4585951.1]. Rhea 11269, 11270; KEGG R01874; MetaNetX MNXR96992.
- ATP + H2O + Sulfate + GTP → Phosphate + GDP + Diphosphate + Adenosine 5'-phosphosulfate in the cytoplasm. Sulfate adenyltransferase (EC 2.7.7.4), encoded by G_MCH4587977__46__1 [MCH4587977.1] and G_MCH4587976__46__1 [MCH4587976.1]. MetaNetX MNXR104241.
- ATP + Adenosine 5'-phosphosulfate → H+ + ADP + 3'-Phosphoadenylyl sulfate in the cytoplasm. Adenylyl-sulfate kinase (EC 2.7.1.25), no gene assigned. Rhea 24155, 24152; KEGG R00509; MetaNetX MNXR95159.
- 3'-Phosphoadenylyl sulfate + Reduced thioredoxin → 2 H+ + Sulfite + Oxidized thioredoxin + Adenosine 3',5'-bisphosphate in the cytoplasm. Phosphoadenylyl-sulfate reductase (thioredoxin) (EC 1.8.4.8), encoded by (G_MCH4588772__46__1 [MCH4588772.1] and G_MCH4588719__46__1 [MCH4588719.1]) or G_MCH4587375__46__1 [MCH4587375.1]. KEGG R02021; MetaNetX MNXR102376.
- Adenosine 3',5'-bisphosphate + H2O → Phosphate + AMP in the cytoplasm. 3',5'-bisphosphate nucleotidase (EC 3.1.3.7, 3.1.3.97), no gene assigned. Rhea 10041, 10040; KEGG R00188; MetaNetX MNXR96321.
- 5 H+ + Sulfite + 3 NADPH → Hydrogen sulfide + 3 NADP+ + 3 H2O in the cytoplasm. Sulfite reductase (NADPH2) (EC 1.8.1.2), encoded by G_MCH4589777__46__1 [MCH4589777.1]. Rhea 13802, 13803; KEGG R00858; MetaNetX MNXR104650.
- Glutaredoxin (reduced) + 3'-Phosphoadenylyl sulfate → 2 H+ + Sulfite + Adenosine 3',5'-bisphosphate + Glutaredoxin (oxidized) in the cytoplasm. Phosphoadenylyl-sulfate reductase (glutaredoxin) (EC 1.8.4.8), encoded by (G_MCH4588772__46__1 [MCH4588772.1] and G_MCH4589721__46__1 [MCH4589721.1]) or (G_MCH4585930__46__1 [MCH4585930.1] and G_MCH4588772__46__1 [MCH4588772.1]). MetaNetX MNXR102377.

Subsystem: Cysteine Metabolism